Pathway: Sulfur cycle - Rhodococcus sp. DMU1
KEGG pathway rhdm01320
Organism: Rhodococcus sp. DMU1 (Prokaryotes > Bacteria > Actinomycetota > Rhodococcus)
The steps and any description are KEGG's general ones. This genome's genes are matched to them by orthology.
Only part of this genome's gene assignments is listed here.
Class: Pathway map

Assimilatory sulfate reduction, sulfate => H2S (module M00176, complete in this genome):
(1) Sulfate => Adenylyl sulfate. ATP + Sulfate <=> Diphosphate + Adenylyl sulfate (R00529, EC 2.7.7.4). Catalysed by bifunctional enzyme CysN/CysC: cysC (HFP48_10700).
(2) Adenylyl sulfate => 3'-Phosphoadenylyl sulfate. ATP + Adenylyl sulfate <=> ADP + 3'-Phosphoadenylyl sulfate (R00509, EC 2.7.1.25). Catalysed by bifunctional enzyme CysN/CysC: cysC.
(3) 3'-Phosphoadenylyl sulfate => Sulfite. Reaction R02021.
(4) Sulfite => Hydrogen sulfide. Reaction R00858 or R00859.

Modules complete in this genome:
  Cysteine biosynthesis, serine => cysteine (M00021)
  Assimilatory sulfate reduction, sulfate => H2S (M00176)
